Transport, extracellular in Streptococcus agalactiae GB00986
Subsystem of AGORA2 Streptococcus agalactiae GB00986, a genome-scale metabolic model of Streptococcus agalactiae GB00986, version 2.01. It holds 150 reactions and 134 genes.

1. Acetaldehyde Reversible Transport
   Acetaldehyde [extracellular space] <=> Acetaldehyde [cytosol]

2. N-acetylglucosamine transport via proton symport irreversible
   N-acetyl-D-glucosamine [extracellular space] + H+ [extracellular space] => N-acetyl-D-glucosamine [cytosol] + H+ [cytosol]

3. N-Acetyl-D-glucosamine transport via PEP:Pyr PTS, EC 2.7.1.69
   N-acetyl-D-glucosamine [extracellular space] + Phosphoenolpyruvate [cytosol] => N-acetyl-D-glucosamine 6-phosphate(2-) [cytosol] + Pyruvate [cytosol]
   Genes: unknown genes and SAG0376_RS113790

4. N-acetylneuraminic acid uptake via ABC transporter
   N-acetylneuraminate [extracellular space] + ATP [cytosol] + H2O [cytosol] => N-acetylneuraminate [cytosol] + ADP [cytosol] + H+ [cytosol] + phosphate [cytosol]

5. R acetoin diffusion
   (R)-Acetoin [extracellular space] <=> (R)-Acetoin [cytosol]

6. acetate transporter
   Acetate [extracellular space] <=> Acetate [cytosol]

7. L-alanyl-L-aspartate transport via ABC system
   L-alanyl-L-aspartate [extracellular space] + ATP [cytosol] + H2O [cytosol] => ADP [cytosol] + L-alanyl-L-aspartate [cytosol] + H+ [cytosol] + phosphate [cytosol]
   Genes: SAG0376_RS118385 or (SAG0376_RS114950 or SAG0376_RS118395) or (SAG0376_RS118390 or SAG0376_RS114945) or SAG0376_RS118405

8. L-alanyl-L-glutamine transport via ABC system
   L-alanyl-L-glutamine [extracellular space] + ATP [cytosol] + H2O [cytosol] => ADP [cytosol] + L-alanyl-L-glutamine [cytosol] + H+ [cytosol] + phosphate [cytosol]
   Genes: SAG0376_RS118385 or (SAG0376_RS118395 or SAG0376_RS114950) or (SAG0376_RS118390 or SAG0376_RS114945) or SAG0376_RS118405

9. L-alanyl-L-glutamate transport via ABC system
   L-alanyl-L-glutamate [extracellular space] + ATP [cytosol] + H2O [cytosol] => ADP [cytosol] + L-alanyl-L-glutamate [cytosol] + H+ [cytosol] + phosphate [cytosol]
   Genes: SAG0376_RS118385 or (SAG0376_RS118395 or SAG0376_RS114950) or (SAG0376_RS118390 or SAG0376_RS114945) or SAG0376_RS118405

10. L-alanylglycine transport via ABC system
   L-alanylglycine [extracellular space] + ATP [cytosol] + H2O [cytosol] => ADP [cytosol] + L-alanylglycine [cytosol] + H+ [cytosol] + phosphate [cytosol]
   Genes: SAG0376_RS118385 or (SAG0376_RS118395 or SAG0376_RS114950) or (SAG0376_RS118390 or SAG0376_RS114945) or SAG0376_RS118405

11. L-alanyl-L-histidine transport via ABC system
   L-alanyl-L-histidine [extracellular space] + ATP [cytosol] + H2O [cytosol] => ADP [cytosol] + L-alanyl-L-histidine [cytosol] + H+ [cytosol] + phosphate [cytosol]
   Genes: SAG0376_RS118385 or (SAG0376_RS118395 or SAG0376_RS114950) or (SAG0376_RS114945 or SAG0376_RS118390) or SAG0376_RS118405

12. L-alanyl-L-leucine transport via ABC system
   L-alanyl-L-leucine [extracellular space] + ATP [cytosol] + H2O [cytosol] => ADP [cytosol] + L-alanyl-L-leucine [cytosol] + H+ [cytosol] + phosphate [cytosol]
   Genes: SAG0376_RS118385 or (SAG0376_RS118395 or SAG0376_RS114950) or (SAG0376_RS118390 or SAG0376_RS114945) or SAG0376_RS118405

13. L-alanyl-L-threonine transport via ABC system
   L-alanyl-L-threonine [extracellular space] + ATP [cytosol] + H2O [cytosol] => ADP [cytosol] + L-alanyl-L-threonine [cytosol] + H+ [cytosol] + phosphate [cytosol]
   Genes: SAG0376_RS118385 or (SAG0376_RS114950 or SAG0376_RS118395) or (SAG0376_RS118390 or SAG0376_RS114945) or SAG0376_RS118405

14. L-Alanine Reversible Transport via Proton Symport
   L-alanine [extracellular space] + H+ [extracellular space] <=> L-alanine [cytosol] + H+ [cytosol]

15. arbutin transport via PEP:Pyr PTS
   Arbutin [extracellular space] + Phosphoenolpyruvate [cytosol] => Arbutin 6-phosphate [cytosol] + Pyruvate [cytosol]
   Genes: SAG0376_RS113790 and (SAG0376_RS113640 or SAG0376_RS115955) and (SAG0376_RS113640 or SAG0376_RS115955) and unknown gene and (SAG0376_RS113640 or SAG0376_RS115955)

16. L-arabinose transport via ABC system, EC 3.6.3.17
   L-arabinose [extracellular space] + ATP [cytosol] + H2O [cytosol] => ADP [cytosol] + L-arabinose [cytosol] + H+ [cytosol] + phosphate [cytosol]
   Genes: SAG0376_RS116110

17. L-arginine transport via ABC system, EC 3.6.3.21
   L-arginine [extracellular space] + ATP [cytosol] + H2O [cytosol] => ADP [cytosol] + L-arginine [cytosol] + H+ [cytosol] + phosphate [cytosol]
   Genes: 1154967.3.317_30.peg

18. Y+Lat2 Utilized Transport
   L-arginine [extracellular space] + Ornithine [cytosol] <=> L-arginine [cytosol] + Ornithine [extracellular space]
   Genes: 1154967.3.1616.peg or 1154967.3.1658.peg

19. L arginine transport in via proton symport
   L-arginine [extracellular space] + H+ [extracellular space] => L-arginine [cytosol] + H+ [cytosol]

20. arsenobetaine transport in via ABC system
   Arsenobetaine [extracellular space] + ATP [cytosol] + H2O [cytosol] => ADP [cytosol] + Arsenobetaine [cytosol] + H+ [cytosol] + phosphate [cytosol]
   Genes: SAG0376_RS116830 and SAG0376_RS116830 and SAG0376_RS116835

21. arsenobetaine transport in via proton symport
   Arsenobetaine [extracellular space] + H+ [extracellular space] <=> Arsenobetaine [cytosol] + H+ [cytosol]
   Genes: SAG0376_RS116540 or SAG0376_RS01000000120175

22. L-asparagine reversible transport via proton symport
   L-asparagine [extracellular space] + H+ [extracellular space] <=> L-asparagine [cytosol] + H+ [cytosol]

23. L-aspartate reversible transport via proton symport
   L-aspartate [extracellular space] + H+ [extracellular space] <=> L-aspartate [cytosol] + H+ [cytosol]

24. Biotin transport via ABC system
   ATP [cytosol] + Biotin [extracellular space] + H2O [cytosol] => ADP [cytosol] + Biotin [cytosol] + H+ [cytosol] + phosphate [cytosol]
   Genes: 1154967.3.211_16.peg or 1154967.3.97_16.peg

25. Calcium transport via proton antiport, irreversible
   calcium(2+) [extracellular space] + H+ [cytosol] => calcium(2+) [cytosol] + H+ [extracellular space]

26. cellobiose transport via PEPPyr PTS
   cellobiose [extracellular space] + Phosphoenolpyruvate [cytosol] => 6-Phospho-beta-D-glucosyl-(1,4)-D-glucose [cytosol] + Pyruvate [cytosol]
   Genes: (SAG0376_RS115740 and SAG0376_RS115730) or SAG0376_RS115735

27. L-cysteinylglycine transport via ABC system
   ATP [cytosol] + L-cysteinylglycine [extracellular space] + H2O [cytosol] => ADP [cytosol] + L-cysteinylglycine [cytosol] + H+ [cytosol] + phosphate [cytosol]
   Genes: SAG0376_RS118385 or (SAG0376_RS118395 or SAG0376_RS114950) or (SAG0376_RS118390 or SAG0376_RS114945) or SAG0376_RS118405

28. choline transport via ABC system
   ATP [cytosol] + Choline [extracellular space] + H2O [cytosol] => ADP [cytosol] + Choline [cytosol] + H+ [cytosol] + phosphate [cytosol]
   Genes: SAG0376_RS111365 and SAG0376_RS111380 and SAG0376_RS111370 and SAG0376_RS111375

29. Choline ABC transport
   ATP [cytosol] + Choline sulfate [extracellular space] + H2O [cytosol] => ADP [cytosol] + Choline sulfate [cytosol] + H+ [cytosol] + phosphate [cytosol]
   Genes: SAG0376_RS111375 and SAG0376_RS111370 and SAG0376_RS111380 and SAG0376_RS111365

30. CO2 Transporter via Diffusion
   CO2 [extracellular space] <=> CO2 [cytosol]

31. cobalt transport in/out via permease (no H+)
   Co2+ [cytosol] <=> Co2+ [extracellular space]
   Genes: SAG0376_RS116375 or SAG0376_RS112525 or SAG0376_RS112820

32. L-carnitine transport via ABC system
   ATP [cytosol] + L-Carnitine [extracellular space] + H2O [cytosol] => ADP [cytosol] + L-Carnitine [cytosol] + H+ [cytosol] + phosphate [cytosol]
   Genes: SAG0376_RS111365 and SAG0376_RS111380 and SAG0376_RS111370 and SAG0376_RS111375

33. Crotono-betaine ABC transport
   ATP [cytosol] + crotonobetaine [extracellular space] + H2O [cytosol] => ADP [cytosol] + crotonobetaine [cytosol] + H+ [cytosol] + phosphate [cytosol]
   Genes: SAG0376_RS116830 and SAG0376_RS116835 and SAG0376_RS116830

34. L-cysteine transport via ABC system, EC 3.6.3.21
   ATP [cytosol] + L-cysteine [extracellular space] + H2O [cytosol] => ADP [cytosol] + L-cysteine [cytosol] + H+ [cytosol] + phosphate [cytosol]
   Genes: 1154967.3.568_19.peg or 1154967.3.860_19.peg or 1154967.3.861_20.peg

35. diacetyl transport out via proton antiport
   Diacetyl [cytosol] + H+ [extracellular space] => Diacetyl [extracellular space] + H+ [cytosol]

36. M-diaminopimelic acid ABC transport
   meso-2,6-Diaminoheptanedioate [extracellular space] + ATP [cytosol] + H2O [cytosol] => meso-2,6-Diaminoheptanedioate [cytosol] + ADP [cytosol] + H+ [cytosol] + phosphate [cytosol]

37. Gemcitabine (2,2-difluorodeoxycytidine) Purine nucleoside ABC transporter
   ATP [cytosol] + Gemcitabine [extracellular space] + H2O [cytosol] => ADP [cytosol] + Gemcitabine [cytosol] + H+ [cytosol] + phosphate [cytosol]
   Genes: 1154967.3.1541_23.peg or 1154967.3.1547_22.peg or 1154967.3.1548_23.peg or 1154967.3.1549_24.peg or 1154967.3.1550_25.peg

38. 2,2-Difluorodeoxyuridine export
   2,2-Difluorodeoxyuridine [cytosol] => 2,2-Difluorodeoxyuridine [extracellular space]
   Genes: 1154967.3.1541_23.peg or 1154967.3.1547_22.peg or 1154967.3.1548_23.peg or 1154967.3.1549_24.peg or 1154967.3.1550_25.peg

39. Deoxyribose transport via ABC system
   ATP [cytosol] + 2-deoxy-D-ribose [extracellular space] + H2O [cytosol] => ADP [cytosol] + 2-deoxy-D-ribose [cytosol] + H+ [cytosol] + phosphate [cytosol]
   Genes: SAG0376_RS118550 and SAG0376_RS118560 and SAG0376_RS118565 and SAG0376_RS118555

40. D-Lactate Transport via Proton Symport
   H+ [extracellular space] + D-lactate [extracellular space] <=> H+ [cytosol] + D-lactate [cytosol]

41. Transport of estradiol-17-glucuronide
   17beta-estradiol 3-glucosiduronic acid [extracellular space] => 17beta-estradiol 3-glucosiduronic acid [cytosol]
   Genes: 1154967.3.1465_58.peg or 1154967.3.1466_58.peg

42. Transport of Estrone-3-glucuronide
   estrone 3-glucosiduronic acid [extracellular space] => estrone 3-glucosiduronic acid [cytosol]
   Genes: 1154967.3.1465_58.peg or 1154967.3.1466_58.peg

43. ethanol reversible transport via proton symport
   Ethanol [extracellular space] + H+ [extracellular space] <=> Ethanol [cytosol] + H+ [cytosol]

44. iron (II) transport via ABC system
   ATP [cytosol] + Fe2+ [extracellular space] + H2O [cytosol] => ADP [cytosol] + Fe2+ [cytosol] + H+ [cytosol] + phosphate [cytosol]

45. iron (III) transport via ABC system, EC 3.6.3.30
   ATP [cytosol] + Fe3+ [extracellular space] + H2O [cytosol] => ADP [cytosol] + Fe3+ [cytosol] + H+ [cytosol] + phosphate [cytosol]

46. Ferrichrome transport via ABC module
   ATP [cytosol] + Ferrichrome [extracellular space] + H2O [cytosol] => ADP [cytosol] + Ferrichrome [cytosol] + H+ [cytosol] + phosphate [cytosol]
   Genes: (SAG0376_RS113270 and unknown genes or ((SAG0376_RS113280 or SAG0376_RS115625) and unknown genes

47. iron (III) dicitrate transport via ABC system
   ATP [cytosol] + 2 Citrate [extracellular space] + Fe3+ [extracellular space] + H2O [cytosol] => ADP [cytosol] + 2 Citrate [cytosol] + Fe3+ [cytosol] + H+ [cytosol] + phosphate [cytosol]
   Genes: SAG0376_RS113285

48. Folate Transport by ABCa11
   ATP [cytosol] + Folate [cytosol] + H2O [cytosol] => ADP [cytosol] + Folate [extracellular space] + H+ [cytosol] + phosphate [cytosol]
   Genes: 1154967.3.1632_27.peg

49. formate transport via diffusion
   Formate [extracellular space] <=> Formate [cytosol]

50. D-fructose transport via PEP:Pyr PTS
   D-Fructose [extracellular space] + Phosphoenolpyruvate [cytosol] => D-Fructose 1-phosphate [cytosol] + Pyruvate [cytosol]
   Genes: SAG0376_RS119400 and SAG0376_RS119400 and SAG0376_RS119400 and unknown gene and SAG0376_RS113790

51. Galactitol transport via PEP:Pyr PTS
   galactitol [extracellular space] + Phosphoenolpyruvate [cytosol] => Galactitol 1-phosphate [cytosol] + Pyruvate [cytosol]
   Genes: SAG0376_RS116865 and SAG0376_RS113790 and unknown genes

52. D-galactose transport via ABC system, EC 3.6.3.17
   ATP [cytosol] + D-Galactose [extracellular space] + H2O [cytosol] => ADP [cytosol] + D-Galactose [cytosol] + H+ [cytosol] + phosphate [cytosol]

53. D-glucosamine transport via PEP:Pyr PTS
   D-Glucosamine [extracellular space] + Phosphoenolpyruvate [cytosol] => D-Glucosamine 6-phosphate [cytosol] + Pyruvate [cytosol]
   Genes: unknown gene and SAG0376_RS113790

54. gbbtn[c] ABC transport
   ATP [cytosol] + gamma-butyrobetaine [extracellular space] + H2O [cytosol] => ADP [cytosol] + gamma-butyrobetaine [cytosol] + H+ [cytosol] + phosphate [cytosol]
   Genes: SAG0376_RS116835 and SAG0376_RS116830 and SAG0376_RS116830

55. D-glucose transport via ABC system, EC 3.6.3.17
   ATP [cytosol] + D-glucose [extracellular space] + H2O [cytosol] => ADP [cytosol] + D-glucose [cytosol] + H+ [cytosol] + phosphate [cytosol]
   Genes: SAG0376_RS116110

56. D-glucose transport via PEP:Pyr PTS
   D-glucose [extracellular space] + Phosphoenolpyruvate [cytosol] => D-Glucose 6-phosphate [cytosol] + Pyruvate [cytosol]
   Genes: unknown genes and SAG0376_RS113790) or (SAG0376_RS113865 and SAG0376_RS113865)

57. L-glutamine transport via ABC system, EC 3.6.3.21
   ATP [cytosol] + L-glutamine [extracellular space] + H2O [cytosol] => ADP [cytosol] + L-glutamine [cytosol] + H+ [cytosol] + phosphate [cytosol]
   Genes: 1154967.3.194_24.peg

58. L-glutamate transport via proton symport, reversible
   L-glutamate [extracellular space] + H+ [extracellular space] <=> L-glutamate [cytosol] + H+ [cytosol]

59. Glycyl-L-asparagine transport via ABC system
   ATP [cytosol] + Glycyl-L-asparagine [extracellular space] + H2O [cytosol] => ADP [cytosol] + Glycyl-L-asparagine [cytosol] + H+ [cytosol] + phosphate [cytosol]
   Genes: SAG0376_RS118385 or (SAG0376_RS118395 or SAG0376_RS114950) or (SAG0376_RS114945 or SAG0376_RS118390) or SAG0376_RS118405

60. Glycyl-L-aspartate transport via ABC system
   ATP [cytosol] + Glycyl-L-aspartate [extracellular space] + H2O [cytosol] => ADP [cytosol] + Glycyl-L-aspartate [cytosol] + H+ [cytosol] + phosphate [cytosol]
   Genes: SAG0376_RS118385 or (SAG0376_RS118395 or SAG0376_RS114950) or (SAG0376_RS118390 or SAG0376_RS114945) or SAG0376_RS118405

61. Glycine betaine transport via ABC system
   ATP [cytosol] + glycine betaine [extracellular space] + H2O [cytosol] => ADP [cytosol] + glycine betaine [cytosol] + H+ [cytosol] + phosphate [cytosol]
   Genes: (SAG0376_RS116830 and SAG0376_RS116835 and SAG0376_RS116830) or SAG0376_RS112045 or SAG0376_RS0110570 or SAG0376_RS116835

62. Glycine betaine transport via proton symport, reversible
   glycine betaine [extracellular space] + H+ [extracellular space] <=> glycine betaine [cytosol] + H+ [cytosol]
   Genes: SAG0376_RS01000000120175 or SAG0376_RS116540

63. glycerol-3-phosphate transport in via proton symport irreversible
   Glycerol 3-phosphate [extracellular space] + H+ [extracellular space] => Glycerol 3-phosphate [cytosol] + H+ [cytosol]
   Genes: WP_000914221.1 or SAG0376_RS116555

64. Gly-Cys ABC transporter
   ATP [cytosol] + Gly-Cys [extracellular space] + H2O [cytosol] => ADP [cytosol] + Gly-Cys [cytosol] + H+ [cytosol] + phosphate [cytosol]
   Genes: SAG0376_RS118385 or (SAG0376_RS118395 or SAG0376_RS114950) or (SAG0376_RS118390 or SAG0376_RS114945) or SAG0376_RS118405

65. Glycerol Transport via Channel
   Glycerol [cytosol] <=> Glycerol [extracellular space]
   Genes: SAG0376_RS117240 or SAG0376_RS115990

66. Glycyl-L-glutamine transport via ABC system
   ATP [cytosol] + Glycyl-L-glutamine [extracellular space] + H2O [cytosol] => ADP [cytosol] + Glycyl-L-glutamine [cytosol] + H+ [cytosol] + phosphate [cytosol]
   Genes: SAG0376_RS118385 or (SAG0376_RS114950 or SAG0376_RS118395) or (SAG0376_RS114945 or SAG0376_RS118390) or SAG0376_RS118405

67. Glycyl-L-glutamate transport via ABC system
   ATP [cytosol] + Glycyl-L-glutamate [extracellular space] + H2O [cytosol] => ADP [cytosol] + Glycyl-L-glutamate [cytosol] + H+ [cytosol] + phosphate [cytosol]
   Genes: SAG0376_RS118385 or (SAG0376_RS118395 or SAG0376_RS114950) or (SAG0376_RS114945 or SAG0376_RS118390) or SAG0376_RS118405

68. Transport of Glycylleucine by the Apical Pept1 Amino Acid Transporters
   Glycylleucine [extracellular space] + H+ [extracellular space] => Glycylleucine [cytosol] + H+ [cytosol]
   Genes: SAG0376_RS118385 or (SAG0376_RS114950 or SAG0376_RS118395) or (SAG0376_RS118390 or SAG0376_RS114945) or SAG0376_RS118405

69. Glycyl-L-methionine transport via ABC system
   ATP [cytosol] + Glycyl-L-methionine [extracellular space] + H2O [cytosol] => ADP [cytosol] + Glycyl-L-methionine [cytosol] + H+ [cytosol] + phosphate [cytosol]
   Genes: SAG0376_RS118385 or (SAG0376_RS118395 or SAG0376_RS114950) or (SAG0376_RS114945 or SAG0376_RS118390) or SAG0376_RS118405

70. Glycyl-L-phenylalanine transport via ABC system
   ATP [cytosol] + Glycylphenylalanine [extracellular space] + H2O [cytosol] => ADP [cytosol] + Glycylphenylalanine [cytosol] + H+ [cytosol] + phosphate [cytosol]
   Genes: SAG0376_RS118385 or (SAG0376_RS118395 or SAG0376_RS114950) or (SAG0376_RS118390 or SAG0376_RS114945) or SAG0376_RS118405

71. Glycyl-L-proline transport via ABC system
   ATP [cytosol] + Glycylproline [extracellular space] + H2O [cytosol] => ADP [cytosol] + Glycylproline [cytosol] + H+ [cytosol] + phosphate [cytosol]
   Genes: SAG0376_RS118385 or (SAG0376_RS118395 or SAG0376_RS114950) or (SAG0376_RS114945 or SAG0376_RS118390) or SAG0376_RS118405

72. Glycyl-L-tyrosine transport via ABC system
   ATP [cytosol] + Glycyl-L-tyrosine [extracellular space] + H2O [cytosol] => ADP [cytosol] + Glycyl-L-tyrosine [cytosol] + H+ [cytosol] + phosphate [cytosol]
   Genes: SAG0376_RS118385 or (SAG0376_RS118395 or SAG0376_RS114950) or (SAG0376_RS118390 or SAG0376_RS114945) or SAG0376_RS118405

73. H2O Transport via Diffusion
   H2O [extracellular space] <=> H2O [cytosol]

74. Heme transport via ABC system, EC 3.6.3.41
   ATP [cytosol] + H2O [cytosol] + Protoheme [extracellular space] => ADP [cytosol] + H+ [cytosol] + Protoheme [cytosol] + phosphate [cytosol]

75. Transport of L-Histidine by Y+ Transporter
   L-histidine [cytosol] <=> L-histidine [extracellular space]
   Genes: 1154967.3.1088_16.peg

76. Hydroxymethylpyrimidine transport via ABC
   4-Amino-5-hydroxymethyl-2-methylpyrimidine [extracellular space] + ATP [cytosol] + H2O [cytosol] => 4-Amino-5-hydroxymethyl-2-methylpyrimidine [cytosol] + ADP [cytosol] + H+ [cytosol] + phosphate [cytosol]
   Genes: 1154967.3.481_28.peg or 1154967.3.482_29.peg or 1154967.3.483_26.peg

77. L-isoleucine transport via ABC system
   ATP [cytosol] + H2O [cytosol] + L-isoleucine [extracellular space] => ADP [cytosol] + H+ [cytosol] + L-isoleucine [cytosol] + phosphate [cytosol]
   Genes: 1154967.3.506_24.peg or 1154967.3.507_25.peg or 1154967.3.508_26.peg or 1154967.3.509_23.peg or 1154967.3.510_22.peg

78. Transport of L-Isoleucine  via Diffusion
   L-isoleucine [extracellular space] <=> L-isoleucine [cytosol]
   Genes: 1154967.3.1763_29.peg

79. L isoleucine transport in via proton symport
   H+ [extracellular space] + L-isoleucine [extracellular space] => H+ [cytosol] + L-isoleucine [cytosol]
   Genes: SAG0376_RS117675 or SAG0376_RS117310

80. Transport of L-Isoleucine  via Sodium Symport
   L-isoleucine [extracellular space] + Sodium [extracellular space] => L-isoleucine [cytosol] + Sodium [cytosol]
   Genes: 1154967.3.487_27.peg or 1154967.3.562_27.peg

81. L-leucine transport via ABC system
   ATP [cytosol] + H2O [cytosol] + L-leucine [extracellular space] => ADP [cytosol] + H+ [cytosol] + L-leucine [cytosol] + phosphate [cytosol]
   Genes: 1154967.3.506_24.peg or 1154967.3.507_25.peg or 1154967.3.508_26.peg or 1154967.3.509_23.peg or 1154967.3.510_22.peg

82. L-leucine reversible transport via proton symport
   H+ [extracellular space] + L-leucine [extracellular space] <=> H+ [cytosol] + L-leucine [cytosol]
   Genes: SAG0376_RS117675 or SAG0376_RS117310

83. Transport of L-Leucine via Sodium Symport
   L-leucine [extracellular space] + Sodium [extracellular space] => L-leucine [cytosol] + Sodium [cytosol]
   Genes: 1154967.3.487_27.peg or 1154967.3.562_27.peg

84. L-lysine reversible transport via proton symport
   H+ [extracellular space] + L-lysine [extracellular space] <=> H+ [cytosol] + L-lysine [cytosol]
   Genes: 1154967.3.316_25.peg

85. L-Lactate Reversible Transport via Proton Symport
   H+ [extracellular space] + L-lactate [extracellular space] <=> H+ [cytosol] + L-lactate [cytosol]

86. maltohexaose transport via ABC system
   ATP [cytosol] + H2O [cytosol] + Maltohexaose [extracellular space] => ADP [cytosol] + H+ [cytosol] + Maltohexaose [cytosol] + phosphate [cytosol]
   Genes: SAG0376_RS114780 or SAG0376_RS114775

87. Maltotriose transport via ABC system, EC 3.6.3
   ATP [cytosol] + H2O [cytosol] + maltotriose [extracellular space] => ADP [cytosol] + H+ [cytosol] + maltotriose [cytosol] + phosphate [cytosol]
   Genes: SAG0376_RS114780 and unknown gene and SAG0376_RS114775 and unknown gene

88. maltose transport via ABC system, EC 3.6.3.19
   ATP [cytosol] + H2O [cytosol] + Maltose [extracellular space] => ADP [cytosol] + H+ [cytosol] + Maltose [cytosol] + phosphate [cytosol]
   Genes: SAG0376_RS116110 or (SAG0376_RS114780 and unknown gene and SAG0376_RS114775)

89. maltose transport via PEP:Pyr PTS
   Maltose [extracellular space] + Phosphoenolpyruvate [cytosol] => Maltose 6-phosphate [cytosol] + Pyruvate [cytosol]
   Genes: SAG0376_RS113865 and SAG0376_RS113790 and SAG0376_RS113865 and unknown gene

90. D-mannose transport via PEP:Pyr PTS
   D-Mannose [extracellular space] + Phosphoenolpyruvate [cytosol] => D-Mannose 6-phosphate [cytosol] + Pyruvate [cytosol]
   Genes: (SAG0376_RS119490 or SAG0376_RS118835) or (SAG0376_RS118845 and SAG0376_RS118840 and SAG0376_RS113790 and SAG0376_RS118845 and unknown gene)

91. L-methionyl-L-alanine transport via ABC system
   ATP [cytosol] + H2O [cytosol] + L-methionyl-L-alanine [extracellular space] => ADP [cytosol] + H+ [cytosol] + L-methionyl-L-alanine [cytosol] + phosphate [cytosol]
   Genes: SAG0376_RS118385 or (SAG0376_RS114950 or SAG0376_RS118395) or (SAG0376_RS114945 or SAG0376_RS118390) or SAG0376_RS118405

92. D-methionine transport via ABC system
   ATP [cytosol] + H2O [cytosol] + D-Methionine [extracellular space] => ADP [cytosol] + H+ [cytosol] + D-Methionine [cytosol] + phosphate [cytosol]
   Genes: unknown gene and (SAG0376_RS116320 or SAG0376_RS113580 or SAG0376_RS117285) and (SAG0376_RS113575 or SAG0376_RS117300)

93. L-methionine S-oxide transport via ABC system
   ATP [cytosol] + H2O [cytosol] + L-Methionine Sulfoxide [extracellular space] => ADP [cytosol] + H+ [cytosol] + L-Methionine Sulfoxide [cytosol] + phosphate [cytosol]
   Genes: (SAG0376_RS116320 or SAG0376_RS113580 or SAG0376_RS117285) and unknown gene and (SAG0376_RS113575 or SAG0376_RS117300)

94. L-methionine R-oxide transport via ABC system
   ATP [cytosol] + H2O [cytosol] + L-methionine-R-sulfoxide [extracellular space] => ADP [cytosol] + H+ [cytosol] + L-methionine-R-sulfoxide [cytosol] + phosphate [cytosol]
   Genes: (SAG0376_RS113575 or SAG0376_RS117300) and unknown gene and (SAG0376_RS116320 or SAG0376_RS113580 or SAG0376_RS117285)

95. L-methionine transport via ABC system
   ATP [cytosol] + H2O [cytosol] + L-methionine [extracellular space] => ADP [cytosol] + H+ [cytosol] + L-methionine [cytosol] + phosphate [cytosol]
   Genes: 1154967.3.1337_25.peg or 1154967.3.1338_24.peg or 1154967.3.1339_23.peg or 1154967.3.1716_23.peg or 1154967.3.558_28.peg or 1154967.3.559_27.peg or 1154967.3.560_26.peg or 1154967.3.773_25.peg or 1154967.3.850_23.peg

96. Menaquinone secretion (menaquinone 7)
   Menaquinone 7 [extracellular space] => Menaquinone 7 [cytosol]

97. mannitol transport via PEP:Pyr PTS
   D-Mannitol [extracellular space] + Phosphoenolpyruvate [cytosol] => D-Mannitol 1-phosphate [cytosol] + Pyruvate [cytosol]
   Genes: unknown genes and SAG0376_RS113790 and unknown gene

98. manganese transport via ABC system, EC 3.6.3.35
   ATP [cytosol] + H2O [cytosol] + Mn2+ [extracellular space] => ADP [cytosol] + H+ [cytosol] + Mn2+ [cytosol] + phosphate [cytosol]
   Genes: SAG0376_RS115010 and unknown gene and SAG0376_RS115015 and SAG0376_RS115005

99. manganese transport in via proton symport
   H+ [extracellular space] + Mn2+ [extracellular space] => H+ [cytosol] + Mn2+ [cytosol]
   Genes: SAG0376_RS113430 or SAG0376_RS115240

100. Nicotinic acid transport in via ABC transporter
   ATP [cytosol] + H2O [cytosol] + Nicotinate [extracellular space] => ADP [cytosol] + H+ [cytosol] + Nicotinate [cytosol] + phosphate [cytosol]
   Genes: 1154967.3.529.peg

101. Sodium Proton Antiporter (H:Na Is 1:1)
   H+ [extracellular space] + Sodium [cytosol] <=> H+ [cytosol] + Sodium [extracellular space]
   Genes: (SAG0376_RS114145 or SAG0376_RS113190) or (unknown gene and (SAG0376_RS113190 or SAG0376_RS114145))

102. Transport of Ammonium ion, EC 3.2.1.18
   Ammonium [extracellular space] <=> Ammonium [cytosol]

103. O2 transport in via diffusion
   O2 [extracellular space] => O2 [cytosol]

104. L-phenylalanine reversible transport via proton symport
   H+ [extracellular space] + L-phenylalanine [extracellular space] <=> H+ [cytosol] + L-phenylalanine [cytosol]

105. phosphate transport via ABC system, EC 3.6.3.27
   ATP [cytosol] + H2O [cytosol] + phosphate [extracellular space] => ADP [cytosol] + H+ [cytosol] + 2 phosphate [cytosol]
   Genes: (SAG0376_RS113895 or SAG0376_RS116225) and (SAG0376_RS113900 or SAG0376_RS116220) and (SAG0376_RS113885 or SAG0376_RS116235 or SAG0376_RS116240) and (SAG0376_RS113890 or SAG0376_RS116230)

106. Pantothenate transport via ECF transporter
   ATP [cytosol] + H2O [cytosol] + (R)-Pantothenate [extracellular space] => ADP [cytosol] + H+ [cytosol] + phosphate [cytosol] + (R)-Pantothenate [cytosol]
   Genes: 1154967.3.1122.peg

107. L-proline transport via ABC system
   ATP [cytosol] + H2O [cytosol] + L-proline [extracellular space] => ADP [cytosol] + H+ [cytosol] + phosphate [cytosol] + L-proline [cytosol]
   Genes: SAG0376_RS112045 or SAG0376_RS0110570

108. Putrescine-ABC transport, EC 3.6.3.31
   ATP [cytosol] + H2O [cytosol] + Putrescine [extracellular space] => ADP [cytosol] + H+ [cytosol] + phosphate [cytosol] + Putrescine [cytosol]
   Genes: SAG0376_RS118365 and SAG0376_RS118355 and SAG0376_RS118360 and unknown gene and SAG0376_RS118370 and unknown genes

109. Ubiquinone-8 uptake via ABC transporter
   ATP [cytosol] + H2O [cytosol] + Ubiquinone-8 [extracellular space] => ADP [cytosol] + H+ [cytosol] + phosphate [cytosol] + Ubiquinone-8 [cytosol]

110. Transport of regorafenib-glucuronide
   regorafenib-N-ß-glucuronide [extracellular space] => regorafenib-N-ß-glucuronide [cytosol]
   Genes: 1154967.3.1465_58.peg or 1154967.3.1466_58.peg

111. riboflavin transport in via proton symport reversible
   H+ [extracellular space] + Riboflavin [extracellular space] <=> H+ [cytosol] + Riboflavin [cytosol]
   Genes: SAG0376_RS115665

112. Riboflavin Transport (ATP Dependent)
   ATP [cytosol] + H2O [cytosol] + Riboflavin [extracellular space] => ADP [cytosol] + H+ [cytosol] + phosphate [cytosol] + Riboflavin [cytosol]
   Genes: 1154967.3.911.peg

113. salicin transport via PEP:Pyr PTS
   Phosphoenolpyruvate [cytosol] + Salicin [extracellular space] => Pyruvate [cytosol] + Salicin 6-phosphate [cytosol]
   Genes: SAG0376_RS113790 and (SAG0376_RS113640 or SAG0376_RS115955) and (SAG0376_RS113640 or SAG0376_RS115955) and unknown gene and (SAG0376_RS115955 or SAG0376_RS113640)

114. D sorbitol transport via PEPPyr PTS
   Phosphoenolpyruvate [cytosol] + D-glucitol [extracellular space] => Pyruvate [cytosol] + D-Sorbitol 6-phosphate [cytosol]
   Genes: unknown genes and SAG0376_RS113790

115. L-serine reversible transport via proton symport
   H+ [extracellular space] + L-serine [extracellular space] <=> H+ [cytosol] + L-serine [cytosol]

116. sulfate transport in via proton symport
   H+ [extracellular space] + sulfate [extracellular space] <=> H+ [cytosol] + sulfate [cytosol]

117. spermidine transport via ABC system, EC 3.6.3.31
   ATP [cytosol] + H2O [cytosol] + Spermidine [extracellular space] => ADP [cytosol] + H+ [cytosol] + phosphate [cytosol] + Spermidine [cytosol]
   Genes: unknown gene and SAG0376_RS118360 and unknown genes and SAG0376_RS118370 and SAG0376_RS118365 and SAG0376_RS118355

118. Succinate transport via diffusion
   Succinate [cytosol] <=> Succinate [extracellular space]

119. sucrose transport via PEP:Pyr PTS, EC 2.7.1.69
   Phosphoenolpyruvate [cytosol] + Sucrose [extracellular space] => Pyruvate [cytosol] + Sucrose 6-phosphate [cytosol]
   Genes: SAG0376_RS117055 and unknown gene and SAG0376_RS117055 and SAG0376_RS113790

120. thiamine transport via ABC system
   ATP [cytosol] + H2O [cytosol] + Thiamin [extracellular space] => ADP [cytosol] + H+ [cytosol] + phosphate [cytosol] + Thiamin [cytosol]
   Genes: 1154967.3.1294.peg

121. L-threonine reversible transport via proton symport
   H+ [extracellular space] + L-threonine [extracellular space] <=> H+ [cytosol] + L-threonine [cytosol]

122. trehalose transport via PEP:Pyr PTS, EC 2.7.1.69
   Phosphoenolpyruvate [cytosol] + Trehalose [extracellular space] => Pyruvate [cytosol] + alpha,alpha-Trehalose 6-phosphate [cytosol]
   Genes: SAG0376_RS111180 and SAG0376_RS113790 and SAG0376_RS111180 and unknown gene

123. L-tryptophan reversible transport via proton symport
   H+ [extracellular space] + L-tryptophan [extracellular space] <=> H+ [cytosol] + L-tryptophan [cytosol]

124. L-tyrosine reversible transport via proton symport
   H+ [extracellular space] + L-tyrosine [extracellular space] <=> H+ [cytosol] + L-tyrosine [cytosol]

125. uracil transport in via proton symport
   H+ [extracellular space] + uracil [extracellular space] => H+ [cytosol] + uracil [cytosol]
   Genes: SAG0376_RS116435

126. L-valine transport via ABC system
   ATP [cytosol] + H2O [cytosol] + L-valine [extracellular space] => ADP [cytosol] + H+ [cytosol] + phosphate [cytosol] + L-valine [cytosol]
   Genes: 1154967.3.506_24.peg or 1154967.3.507_25.peg or 1154967.3.508_26.peg or 1154967.3.509_23.peg or 1154967.3.510_22.peg

127. L-Valine Transport via Diffusion (Extracellular to Cytosol)
   L-valine [extracellular space] <=> L-valine [cytosol]
   Genes: 1154967.3.1763_29.peg

128. L valine transport in via proton symport
   H+ [extracellular space] + L-valine [extracellular space] => H+ [cytosol] + L-valine [cytosol]
   Genes: SAG0376_RS117675 or SAG0376_RS117310

129. L-Valine Transport in via Sodium Symport
   Sodium [extracellular space] + L-valine [extracellular space] => Sodium [cytosol] + L-valine [cytosol]
   Genes: 1154967.3.487_27.peg or 1154967.3.562_27.peg

130. xanthine transport in via proton symport
   H+ [extracellular space] + Xanthine [extracellular space] => H+ [cytosol] + Xanthine [cytosol]
   Genes: 1154967.3.1138.peg

131. Transport of estriol-16-glucuronide
   16-Glucuronide-estriol [extracellular space] => 16-Glucuronide-estriol [cytosol]
   Genes: 1154967.3.1465_58.peg or 1154967.3.1466_58.peg

132. Major Facilitator(MFS) TCDB:2.A.1.14.6
   Chloride [extracellular space] <=> Chloride [cytosol]
   Genes: SAG0376_RS115340 or SAG0376_RS115400

133. 7-Aminoclonazepam transport, reversible, hypothetical reaction
   7-Aminoclonazepam [extracellular space] <=> 7-Aminoclonazepam [cytosol]

134. 7-Amino Nitrozepam transport, reversible, hypothetical reaction
   7-Amino Nitrozepam [extracellular space] <=> 7-Amino Nitrozepam [cytosol]

135. Chloramphenicol transport, reversible, hypothetical reaction
   Chloramphenicol [extracellular space] <=> Chloramphenicol [cytosol]

136. Clonazepam transport, reversible, hypothetical reaction
   Clonazepam [extracellular space] <=> Clonazepam [cytosol]

137. Transport of 1,4-Dihydroxy-2-naphthoate, hypothetical reaction
   1,4-Dihydroxy-2-naphthoate [extracellular space] <=> 1,4-Dihydroxy-2-naphthoate [cytosol]

138. Nitrosochloramphenicol transport, reversible, hypothetical reaction
   Nitrosochloramphenicol [extracellular space] <=> Nitrosochloramphenicol [cytosol]

139. Nitrazepam transport, reversible, hypothetical reaction
   Nitrazepam, Benzalin, Neozepam [extracellular space] <=> Nitrazepam, Benzalin, Neozepam [cytosol]

140. cadmium transport out via antiport, reversible
   Cadmium [cytosol] + H+ [extracellular space] + potassium [extracellular space] <=> Cadmium [extracellular space] + H+ [cytosol] + potassium [cytosol]
   Genes: SAG0376_RS120055

141. potassium transport via uniport reversible (facilitated diffusion)
   potassium [extracellular space] <=> potassium [cytosol]

142. potassium proton antiporter irreversible
   H+ [extracellular space] + potassium [cytosol] => H+ [cytosol] + potassium [extracellular space]
   Genes: (SAG0376_RS117525 or SAG0376_RS117340) or (SAG0376_RS117530 or SAG0376_RS117335)

143. Zinc transport out via antiport
   H+ [extracellular space] + potassium [extracellular space] + Zinc [cytosol] <=> H+ [cytosol] + potassium [cytosol] + Zinc [extracellular space]
   Genes: SAG0376_RS120055

144. zinc transport via ABC system, EC 3.6.3.5
   ATP [cytosol] + H2O [cytosol] + Zinc [extracellular space] => ADP [cytosol] + H+ [cytosol] + phosphate [cytosol] + Zinc [cytosol]
   Genes: SAG0376_RS111005 and SAG0376_RS111010 and unknown gene

145. Copper transport via ABC system, EC 3.6.3.4
   ATP [cytosol] + Cu2+ [extracellular space] + H2O [cytosol] => ADP [cytosol] + Cu2+ [cytosol] + H+ [cytosol] + phosphate [cytosol]
   Genes: SAG0376_RS118965

146. Copper export via ATPase, EC 3.6.3, 3.6.3.4
   ATP [cytosol] + Cu2+ [cytosol] + H2O [cytosol] => ADP [cytosol] + Cu2+ [extracellular space] + H+ [cytosol] + phosphate [cytosol]
   Genes: SAG0376_RS118965

147. magnesium transport via ABC system, EC 3.6.3.2
   ATP [cytosol] + H2O [cytosol] + magnesium [extracellular space] => ADP [cytosol] + H+ [cytosol] + magnesium [cytosol] + phosphate [cytosol]

148. magnesium transport in/out via permease (no H+)
   magnesium [cytosol] <=> magnesium [extracellular space]
   Genes: (WP_000812121.1 or QOR44_RS04195) or (SAG0376_RS116375 or SAG0376_RS112820 or SAG0376_RS112525)

149. D-ribose transport out via ABC system
   ATP [cytosol] + H2O [cytosol] + D-ribose [cytosol] => ADP [cytosol] + H+ [cytosol] + phosphate [cytosol] + D-ribose [extracellular space]
   Genes: SAG0376_RS118565 and SAG0376_RS118555 and SAG0376_RS118560 and SAG0376_RS118550

150. D-ribose transport via ABC system, EC 3.6.3.17
   ATP [cytosol] + H2O [cytosol] + D-ribose [extracellular space] => ADP [cytosol] + H+ [cytosol] + phosphate [cytosol] + D-ribose [cytosol]
   Genes: SAG0376_RS118550 and SAG0376_RS118555 and SAG0376_RS118565 and SAG0376_RS118560

Genes: SAG0376_RS113790, SAG0376_RS118385, SAG0376_RS114950, SAG0376_RS118395, SAG0376_RS118390, SAG0376_RS114945, SAG0376_RS118405, SAG0376_RS113640, SAG0376_RS115955, SAG0376_RS116110, 1154967.3.317_30.peg, SAG0376_RS116830, SAG0376_RS116835, SAG0376_RS116540, SAG0376_RS01000000120175, 1154967.3.211_16.peg, 1154967.3.97_16.peg, SAG0376_RS120055, SAG0376_RS115740, SAG0376_RS115730, SAG0376_RS115735, SAG0376_RS111365, SAG0376_RS111380, SAG0376_RS111370, SAG0376_RS111375, SAG0376_RS116375, SAG0376_RS112525, SAG0376_RS112820, 1154967.3.568_19.peg, 1154967.3.860_19.peg, 1154967.3.861_20.peg, SAG0376_RS118965, 1154967.3.1541_23.peg, 1154967.3.1547_22.peg, 1154967.3.1548_23.peg, 1154967.3.1549_24.peg, 1154967.3.1550_25.peg, SAG0376_RS118550, SAG0376_RS118560, SAG0376_RS118565, SAG0376_RS118555, 1154967.3.1465_58.peg, 1154967.3.1466_58.peg, SAG0376_RS113270, SAG0376_RS113280, SAG0376_RS115625, SAG0376_RS113285, 1154967.3.1632_27.peg, SAG0376_RS119400, SAG0376_RS116865, SAG0376_RS113865, 1154967.3.194_24.peg, SAG0376_RS112045, SAG0376_RS0110570, WP_000914221.1, SAG0376_RS116555, SAG0376_RS117240, SAG0376_RS115990, 1154967.3.1088_16.peg, 1154967.3.481_28.peg, 1154967.3.482_29.peg, 1154967.3.483_26.peg, 1154967.3.506_24.peg, 1154967.3.507_25.peg, 1154967.3.508_26.peg, 1154967.3.509_23.peg, 1154967.3.510_22.peg, SAG0376_RS117675, SAG0376_RS117310, 1154967.3.487_27.peg, 1154967.3.562_27.peg, 1154967.3.1763_29.peg, SAG0376_RS117525, SAG0376_RS117340, SAG0376_RS117530, SAG0376_RS117335, 1154967.3.316_25.peg, SAG0376_RS114780, SAG0376_RS114775, SAG0376_RS119490, SAG0376_RS118835, SAG0376_RS118845, SAG0376_RS118840, SAG0376_RS116320, SAG0376_RS113580, SAG0376_RS117285, SAG0376_RS113575, SAG0376_RS117300, 1154967.3.1337_25.peg, 1154967.3.1338_24.peg, 1154967.3.1339_23.peg, 1154967.3.1716_23.peg, 1154967.3.558_28.peg, 1154967.3.559_27.peg, 1154967.3.560_26.peg, 1154967.3.773_25.peg, 1154967.3.850_23.peg, WP_000812121.1, QOR44_RS04195, SAG0376_RS115010, SAG0376_RS115015, SAG0376_RS115005, SAG0376_RS113430, SAG0376_RS115240, 1154967.3.529.peg, SAG0376_RS114145, SAG0376_RS113190, SAG0376_RS113895, SAG0376_RS116225, SAG0376_RS113900, SAG0376_RS116220, SAG0376_RS113885, SAG0376_RS116235, SAG0376_RS116240, SAG0376_RS113890, SAG0376_RS116230, 1154967.3.1122.peg, SAG0376_RS118365, SAG0376_RS118355, SAG0376_RS118360, SAG0376_RS118370, SAG0376_RS115665, 1154967.3.911.peg, SAG0376_RS117055, 1154967.3.1294.peg, SAG0376_RS111180, SAG0376_RS116435, 1154967.3.1138.peg, SAG0376_RS111005, SAG0376_RS111010, 1154967.3.1616.peg, 1154967.3.1658.peg, SAG0376_RS115340, SAG0376_RS115400